Lactobacillus coryniformis subsp. coryniformis KCTC 3167 (Tjmoutinho/Lactobacillus): D-Glutamine and D-glutamate metabolism
Organism: Loigolactobacillus coryniformis subsp. coryniformis KCTC 3167 = DSM 20001
3 reactions and 3 genes.
The model file names no subsystems; reactions are grouped by the subsystem or pathway that their identifiers have in BiGG, VMH, KEGG or MetaCyc, so a group may be only a fragment of its pathway.

1. glutamate racemase, EC 5.1.1.3
   L-Glutamate ⇌ D-Glutamate  (cytosol)
   Genes: 913848_._3_._peg_._1394 or 913848_._3_._peg_._564

2. UDP-N-acetylmuramoyl-L-alanine:D-glutamate ligase(ADP-forming), EC 6.3.2.9
   ATP + D-Glutamate + UDP-N-acetylmuramoyl-L-alanine → ADP + Phosphate + H+ + UDP-N-acetylmuramoyl-L-alanyl-D-glutamate  (cytosol)
   Genes: 913848_._3_._peg_._577

3. UDP-N-acetylmuramate:L-alanine ligase (ADP-forming), EC 6.3.2.8
   ATP + L-Alanine + UDP-MurNAc → ADP + Phosphate + H+ + UDP-N-acetylmuramoyl-L-alanine  (cytosol)